EMBL GEMs Clostridium polysaccharolyticum DSM 1801: Central Metabolism
Organism: Clostridium polysaccharolyticum DSM 1801
5 reactions and 2 genes.
The model file names no subsystems; reactions are grouped by the subsystem or pathway that their identifiers have in BiGG, VMH, KEGG or MetaCyc, so a group may be only a fragment of its pathway.

1. Gamma-hydroxybutyrate dehydrogenase (NADPH) (GHBDHy), EC 1.1.1.-, 1.1.1.
   H+ + NADPH + Succinic semialdehyde <=> Gamma-hydroxybutyrate + NADP+  (cytosol)

2. 3-oxoacid CoA-transferase (Succinyl-CoA: 4-hydroxybutanoate) (OCOAT3r)
   Gamma-hydroxybutyrate + Succinyl-CoA <=> Succinate + 4-Hydroxybutanoyl-CoA  (cytosol)
   Genes: WP_092475817.1

3. 3-oxoacid CoA-transferase (Succinyl-CoA: acetoacetate) (OCOAT1), EC 2.8.3.5
   Acetoacetate + Succinyl-CoA => Acetoacetyl-CoA + Succinate  (cytosol)
   Genes: WP_092475817.1

4. Pyruvate,phosphate dikinase. (PPDK), EC 2.7.9.1
   ATP + Phosphate + Pyruvate => AMP + H+ + Phosphoenolpyruvate + Diphosphate  (cytosol)
   Genes: WP_092478638.1

5. Vinylacetyl-CoA Delta-isomerase (VACOAI), EC 5.3.3.3
   Vinylacetyl-CoA <=> Crotonoyl-CoA  (cytosol)

Genes: WP_092475817.1, WP_092478638.1